MetaCyc:pyrimidine ribonucleotides interconversion in Arabidopsis thaliana
Subsystem of Model Exported from COBRA Toolbox (emilpaulitz/PCM), a genome-scale metabolic model of Arabidopsis thaliana. It holds 4 reactions and 3 genes.

reaction | equation | compartment | EC | gene rule | PMID
R00158: ATP:UMP phosphotransferase | Adenosine 5-triphosphate + Uridine 5-phosphate <=> Adenosine 5-diphosphate + Uridine diphosphate | chloroplast | 2.7.4.14, 2.7.4.22 | AT3G18680 | -
R00512: ATP:CMP phosphotransferase | Adenosine 5-triphosphate + Cytidine 5-monophosphate <=> Adenosine 5-diphosphate + CDP | chloroplast | 2.7.4.14, 2.7.4.25 | A0A699GDF5 | -
R00570: ATP:CDP phosphotransferase | Adenosine 5-triphosphate + CDP => Adenosine 5-diphosphate + Cytidine triphosphate | chloroplast | 2.7.4.6 | LOC110915759 | -
R00156: ATP:UDP phosphotransferase | Adenosine 5-triphosphate + Uridine diphosphate => Adenosine 5-diphosphate + Uridine triphosphate | chloroplast | 2.7.4.6 | LOC110915759 | -

Genes: LOC110915759, AT3G18680, A0A699GDF5